Fatty acid activation in Mus musculus
Subsystem of RAW264_7_without metabolites (mabouelkheirdepauw/modelwithoutmetabolites), a genome-scale metabolic model of Mus musculus. It holds 13 reactions and 7 genes.

1. FACOAL140i
   ATP + CoA + tetradecanoate (n-C14:0) => AMP + Diphosphate + Tetradecanoyl-CoA (n-C14:0CoA)  (cytoplasm)
   Genes: Acsl3

2. FACOAL160i
   ATP + CoA + Hexadecanoate (n-C16:0) => AMP + Palmitoyl-CoA (n-C16:0CoA) + Diphosphate  (cytoplasm)
   Genes: (Acsl3) or (S0001) or (Acsl5) or (S0001) or (Acsl1) or (Acsl3)

3. Fatty acid  CoA ligase  hexadecenoate
   ATP + CoA + Hexadecenoate (n-C16:1) <=> AMP + Hexadecenoyl-CoA (n-C16:1CoA) + Diphosphate  (cytoplasm)
   Genes: Acsl1

4. FACOAL180i
   ATP + CoA + octadecanoate (n-C18:0) => AMP + Diphosphate + Stearoyl-CoA (n-C18:0CoA)  (cytoplasm)
   Genes: (S0001) or (Acsl3) or (Acsl5) or (Acsl3) or (Acsl1) or (S0001)

5. Fatty-acid--CoA ligase
   ATP + CoA + vaccenic acid <=> AMP + Diphosphate + vaccenyl coenzyme A  (cytoplasm)
   Genes: Acsl1

6. Fatty-acid--CoA ligase
   ATP + CoA + elaidic acid <=> AMP + trans-Octadec-2-enoyl-CoA + Diphosphate  (cytoplasm)
   Genes: Acsl1

7. FACOAL181i
   ATP + CoA + octadecenoate (n-C18:1) => AMP + Octadecenoyl-CoA (n-C18:1CoA) + Diphosphate  (cytoplasm)
   Genes: (Acsl1) or (Acsl3) or (Acsl3)

8. Fatty-acid--CoA ligase
   ATP + CoA + linoelaidic acid (all trans C18:2) <=> AMP + linoelaidyl coenzyme A + Diphosphate  (cytoplasm)
   Genes: Acsl1

9. Fatty-acid--CoA ligase, EC 6.2.1.15
   arachidonic acid + ATP + CoA <=> AMP + C20:4-CoA + Diphosphate  (cytoplasm)
   Genes: Acsl1

10. FACOAL204i
   arachidonic acid + ATP + CoA => AMP + C20:4-CoA + Diphosphate  (cytoplasm)
   Genes: (S0001) or (Acsl3) or (Acsl3) or (Acsl1) or (S0001) or (Acsl4) or (Acsl4)

11. Fatty-acid--CoA ligase
   ATP + CoA + cervonic acid; C22:6 n-3 <=> AMP + cervonyl coenzyme A + Diphosphate  (cytoplasm)
   Genes: Acsl1

12. FACOAL226i
   ATP + CoA + cervonic acid; C22:6 n-3 => AMP + cervonyl coenzyme A + Diphosphate  (cytoplasm)

13. Beta oxidation  fatty acid
   4 CoA + 3 FAD + 4 H2O + trans-Hexadec-2-enoyl-CoA + 4 NAD+ => 4 Acetyl-CoA + 3 FADH2 + 4 H+ + 4 NADH + Octanoyl-CoA (n-C8:0CoA)  (mitochondrion)
   Genes: (Acadm) or (Acads)